R_gnavus (DriesClose/Validation-PaRMMoSaHN): pyridoxal 5'-phosphate salvage I
Organism: an organism or community that the file does not name
3 reactions and 1 gene.

- ATP + Pyridoxal => H+ + ADP + Pyridoxal phosphate in the cytosol. ATP:pyridoxal 5'-phosphotransferase (EC 2.7.1.35), encoded by BPNJPA_04155.
- ATP + Pyridoxol => H+ + ADP + Pyridoxine phosphate in the cytosol. ATP:pyridoxine 5'-phosphotransferase (EC 2.7.1.35), encoded by BPNJPA_04155.
- ATP + PM => H+ + ADP + Pyridoxamine phosphate in the cytosol. ATP:pyridoxal 5'-phosphotransferase (EC 2.7.1.35), encoded by BPNJPA_04155.